Brassinosteroid biosynthesis in Lactobacillus buchneri (strain NRRL B-30929)
Subsystem of Path2Models BMID000000141362, a genome-scale metabolic model of Lactobacillus buchneri (strain NRRL B-30929). It holds 1 reaction and 1 gene.
The model assigns no subsystems; reactions are grouped by the KEGG pathway of their KEGG reaction, so a group may be only a fragment of its pathway. Arrows are two-way because the pipeline did not curate directions.

reaction | equation | compartment | EC | gene rule | PMID
3-beta-hydroxysteroid dehydrogenase | H(+) + NADH(2-) + campest-4-en-3-one <=> campest-4-en-3beta-ol + NAD(+) | intracellular | 1.1.1.-, 1.1.1.145 | MetaCyc_GJNY_1956_MONOMER | -